A KEGG organism pathway
Organism: Bacillus sp. RZ2MS9 (Prokaryotes > Bacteria > Bacilli > Bacillus)
Derived from the reference map by orthology, which does not show that the pathway is active here.
Only part of this genome's gene assignments is listed here.

[Reactions]
5,10-Methylenetetrahydrofolate <=> 5,10-Methenyltetrahydrofolate. 5,10-Methylenetetrahydrofolate + NADP+ <=> 5,10-Methenyltetrahydrofolate + NADPH (R01220, EC 1.5.1.5). Catalysed by methylenetetrahydrofolate dehydrogenase (NADP+) / methenyltetrahydrofolate cyclohydrolase: folD (BHV55_20970).
5,10-Methenyltetrahydrofolate <=> 10-Formyltetrahydrofolate. 5,10-Methenyltetrahydrofolate + H2O <=> 10-Formyltetrahydrofolate + H+ (R01655, EC 3.5.4.9). Catalysed by methylenetetrahydrofolate dehydrogenase (NADP+) / methenyltetrahydrofolate cyclohydrolase: folD.
L-Methionine => S-Adenosyl-L-methionine. Orthophosphate + Diphosphate + S-Adenosyl-L-methionine <=> ATP + L-Methionine + H2O (R00177, EC 2.5.1.6). Catalysed by S-adenosylmethionine synthetase: metK (BHV55_23800).
Tetrahydrofolate <=> 5,10-Methylenetetrahydrofolate. [Protein]-S8-aminomethyldihydrolipoyllysine + Tetrahydrofolate <=> Dihydrolipoylprotein + 5,10-Methylenetetrahydrofolate + Ammonia (R04125, EC 2.1.2.10). Catalysed by glycine cleavage system T protein (aminomethyltransferase): gcvT (BHV55_21205).
Dihydrofolate <=> Tetrahydrofolate. Tetrahydrofolate + NAD+ <=> Dihydrofolate + NADH + H+ (R00936, EC 1.5.1.3). Catalysed by dihydrofolate reductase: dfrA (BHV55_11090).
Dihydrofolate <=> Tetrahydrofolate. Tetrahydrofolate + NADP+ <=> Dihydrofolate + NADPH + H+ (R00939, EC 1.5.1.3). Catalysed by dihydrofolate reductase: dfrA.
5,10-Methenyltetrahydrofolate => Folinic acid. Folinic acid <=> 5,10-Methenyltetrahydrofolate + H2O (R02300, EC 2.1.2.10). Catalysed by glycine cleavage system T protein (aminomethyltransferase): gcvT.
10-Formyltetrahydrofolate <=> Tetrahydrofolate. 10-Formyltetrahydrofolate + 1-(5'-Phosphoribosyl)-5-amino-4-imidazolecarboxamide <=> Tetrahydrofolate + 1-(5'-Phosphoribosyl)-5-formamido-4-imidazolecarboxamide (R04560, EC 2.1.2.3). Catalysed by phosphoribosylaminoimidazolecarboxamide formyltransferase / IMP cyclohydrolase: purH (BHV55_01750).
Folate => Tetrahydrofolate. Tetrahydrofolate + 2 NAD+ <=> Folate + 2 NADH + 2 H+ (R00937, EC 1.5.1.3). Catalysed by dihydrofolate reductase: dfrA.
Folate => Tetrahydrofolate. Tetrahydrofolate + 2 NADP+ <=> Folate + 2 NADPH + 2 H+ (R00940, EC 1.5.1.3). Catalysed by dihydrofolate reductase: dfrA.
Folate <=> Dihydrofolate. Dihydrofolate + NAD+ <=> Folate + NADH + H+ (R02235, EC 1.5.1.3). Catalysed by dihydrofolate reductase: dfrA.
Folate <=> Dihydrofolate. Dihydrofolate + NADP+ <=> Folate + NADPH + H+ (R02236, EC 1.5.1.3). Catalysed by dihydrofolate reductase: dfrA.

[Other genes on the map]
lpdA (BHV55_19900): dihydrolipoyl dehydrogenase [K00382; EC 1.8.1.4]
lpdA (BHV55_20880): dihydrolipoyl dehydrogenase [K00382; EC 1.8.1.4]
gcvH (BHV55_24940): glycine cleavage system H protein [K02437]

The pathway described above: One carbon pool by folate - Bacillus sp. RZ2MS9
KEGG pathway bacr00670
Class: Metabolism > Metabolism of cofactors and vitamins
